A KEGG organism pathway
Organism: Methylobacterium sp. XJLW (Prokaryotes > Bacteria > Alphaproteobacteria > Methylobacterium)
Genes are placed on KEGG's reference pathway by orthology. The organism may not use every step.
Only part of this genome's gene assignments is listed here.

## Reactions
dTDP-4-oxo-6-deoxy-D-glucose <=> dTDP-4-dehydro-beta-L-rhamnose (R06514, EC 5.1.3.13). Catalysed by dTDP-4-dehydrorhamnose 3,5-epimerase: A3862_18890.
D-Glucose => D-Glucose 6-phosphate. ATP + D-Glucose <=> ADP + D-Glucose 6-phosphate (R00299, EC 2.7.1.2). Catalysed by glucokinase: A3862_03200.

The pathway described above: Streptomycin biosynthesis - Methylobacterium sp. XJLW
KEGG pathway metx00521
Class: Metabolism > Biosynthesis of other secondary metabolites

## Modules complete in this genome
dTDP-L-Rha biosynthesis, Glc-1P => dTDP-L-Rha (M00793)
